Glycolysis / Gluconeogenesis in Bifidobacterium catenulatum DSM 16992 = JCM 1194 = LMG 11043
Subsystem of . (ModelSEED/MicrobiomeNotebooks), a genome-scale metabolic model of Bifidobacterium catenulatum DSM 16992 = JCM 1194 = LMG 11043. It holds 12 reactions and 15 genes.
The model file names no subsystems; reactions are grouped by the subsystem or pathway that their identifiers have in BiGG, VMH, KEGG or MetaCyc, so a group may be only a fragment of its pathway.

1. D-Glyceraldehyde-3-phosphate:NAD+ oxidoreductase(phosphorylating) (rxn00781_c0), EC 1.2.1.12, 1.2.1.59
   NAD + Phosphate + Glyceraldehyde3-phosphate ⇌ NADH + H+ + 1,3-Bisphospho-D-glycerate  (cytosol)
   Genes: GMHOLO_06205

2. ATP:3-phospho-D-glycerate 1-phosphotransferase (rxn01100_c0), EC 2.7.2.3
   ATP + 3-Phosphoglycerate ⇌ ADP + 1,3-Bisphospho-D-glycerate  (cytosol)
   Genes: GMHOLO_04900

3. (S)-Lactate:NAD+ oxidoreductase (rxn00499_c0), EC 1.1.1.27
   NAD + L-Lactate ⇌ NADH + Pyruvate + H+  (cytosol)
   Genes: GMHOLO_00070 or GMHOLO_06370

4. pyruvate:thiamin diphosphate acetaldehydetransferase (decarboxylating) (rxn00011_c0), EC 1.2.4.1, 2.2.1.6, 4.1.1.1
   Pyruvate + TPP + H+ → CO2 + 2-Hydroxyethyl-ThPP  (cytosol)
   Genes: GMHOLO_01020 or GMHOLO_01025

5. D-glyceraldehyde-3-phosphate aldose-ketose-isomerase (rxn00747_c0), EC 5.3.1.1
   Glyceraldehyde3-phosphate ⇌ Glycerone-phosphate  (cytosol)
   Genes: GMHOLO_04905

6. 2-Phospho-D-glycerate 2,3-phosphomutase (rxn01106_c0), EC 5.4.2.1, 5.4.2.11, 5.4.2.12
   2-Phospho-D-glycerate ⇌ 3-Phosphoglycerate  (cytosol)
   Genes: GMHOLO_01915 or GMHOLO_04195 or GMHOLO_01915

7. Ethanol:NAD+ oxidoreductase (rxn00543_c0), EC 1.1.1.1, 1.1.1.71
   NAD + Ethanol ⇌ NADH + H+ + Acetaldehyde  (cytosol)
   Genes: GMHOLO_01595

8. 2-phospho-D-glycerate hydro-lyase (phosphoenolpyruvate-forming) (rxn00459_c0), EC 4.2.1.11
   2-Phospho-D-glycerate ⇌ H2O + Phosphoenolpyruvate  (cytosol)
   Genes: GMHOLO_03485

9. ATP:pyruvate 2-O-phosphotransferase (rxn00148_c0), EC 2.7.1.40
   ADP + Phosphoenolpyruvate + H+ → ATP + Pyruvate  (cytosol)
   Genes: GMHOLO_03655

10. alpha-D-Glucose 1-phosphate 1,6-phosphomutase (rxn00704_c0), EC 5.4.2.2, 5.4.2.5
   Glucose-1-phosphate ⇌ D-glucose-6-phosphate  (cytosol)
   Genes: GMHOLO_01815 or GMHOLO_03580

11. D-glucose 1-epimerase (rxn01171_c0), EC 5.1.3.3
   D-Glucose ⇌ beta-D-Glucose  (cytosol)
   Genes: GMHOLO_03665

12. phosphoglucose mutase (rxn20583_c0), EC 5.4.2.2
   Glucose-1-phosphate ⇌ 6-O-phosphonato-alpha-D-glucopyranose  (cytosol)
   Genes: GMHOLO_01815 or GMHOLO_03580